One subsystem of AGORA2 Bifidobacterium breve MCC 0476, a genome-scale metabolic model of Bifidobacterium breve MCC 0476, version 2.01: 7 reactions and 6 genes.

1. anthranilate synthase, EC 4.1.3.27
   chorismate + L-glutamine -> anthranilate + L-glutamate + H+ + Pyruvate  (cytosol)
   Genes: BBM0476_RS05300 and BBM0476_RS03315
   MetaNetX MNXR32743

2. anthranilate phosphoribosyltransferase, EC 2.4.2.18
   anthranilate + 5-Phospho-alpha-D-ribose 1-diphosphate -> Diphosphate + N-(5-Phospho-D-ribosyl)anthranilate  (cytosol)
   Genes: BBM0476_RS05730
   MetaNetX MNXR68365

3. phosphoribosylanthranilate isomerase, EC 5.3.1.24
   N-(5-Phospho-D-ribosyl)anthranilate <-> 1-(2-Carboxyphenylamino)-1-deoxy-D-ribulose 5-phosphate  (cytosol)
   Genes: BBM0476_RS00985
   MetaNetX MNXR4422

4. anthranilate synthase 2, EC 4.1.3.27
   chorismate + Ammonium -> anthranilate + H2O + H+ + Pyruvate  (cytosol)
   Genes: BBM0476_RS05300 and BBM0476_RS03315
   MetaNetX MNXR81688

5. tryptophan synthase (indoleglycerol phosphate), EC 4.2.1.20
   C-(3-Indolyl)-glycerol 3-phosphate + L-serine -> Glyceraldehyde 3-phosphate + H2O + L-tryptophan  (cytosol)
   Genes: BBM0476_RS05090 and BBM0476_RS05085
   MetaNetX MNXR7565

6. (1S,2R)-1-C-(indol-3-yl)glycerol 3-phosphate, EC 4.2.1.20
   C-(3-Indolyl)-glycerol 3-phosphate <-> Glyceraldehyde 3-phosphate + Indole  (cytosol)
   Genes: BBM0476_RS05090 and BBM0476_RS05085
   MetaNetX MNXR9546

7. tryptophan synthase (indole), EC 4.2.1.122, 4.2.1.20
   Indole + L-serine -> H2O + L-tryptophan  (cytosol)
   Genes: BBM0476_RS05085 and BBM0476_RS05090

Genes: BBM0476_RS05730, BBM0476_RS05300, BBM0476_RS03315, BBM0476_RS00985, BBM0476_RS05090, BBM0476_RS05085

Subsystem: Tryptophan metabolism